Pentose phosphate pathway in Hungatella hathewayi 1 (metagenomic species pangenome msp_0044)
Subsystem of Gut microbiome atlas model msp_0044, a genome-scale metabolic model of Hungatella hathewayi 1 (metagenomic species pangenome msp_0044). It holds 22 reactions.
The model file names no subsystems; reactions are grouped by the subsystem or pathway that their identifiers have in BiGG, VMH, KEGG or MetaCyc, so a group may be only a fragment of its pathway.

1. ATP:D-ribose 5-phosphotransferase (rxn00772), EC 2.7.1.15
   ATP + D-Ribose => ADP + ribose-5-phosphate  (cytosol)

2. ATP:D-ribose-5-phosphate pyrophosphotransferase (rxn00770), EC 2.7.6.1
   ATP + ribose-5-phosphate => AMP + PRPP  (cytosol)

3. D-Ribose-5-phosphate ketol-isomerase (rxn00777), EC 5.3.1.6
   ribose-5-phosphate <=> D-Ribulose5-phosphate  (cytosol)

4. 6-Phospho-D-gluconate:NADP+ 2-oxidoreductase (decarboxylating) (rxn01115), EC 1.1.1.44
   NADP + 6-Phospho-D-gluconate <=> NADPH + CO2 + D-Ribulose5-phosphate  (cytosol)

5. D-Ribulose-5-phosphate 3-epimerase (rxn01116), EC 5.1.3.1
   D-Ribulose5-phosphate <=> D-Xylulose5-phosphate  (cytosol)

6. D-Xylulose 5-phosphate D-glyceraldehyde-3-phosphate-lyase (rxn01187), EC 4.1.2.9
   Phosphate + H+ + D-Xylulose5-phosphate => H2O + Glyceraldehyde3-phosphate + Acetylphosphate  (cytosol)

7. 2-Deoxy-D-ribose-5-phosphate acetaldehyde-lyase (rxn00784), EC 4.1.2.4
   deoxyribose-5-phosphate <=> Acetaldehyde + Glyceraldehyde3-phosphate  (cytosol)

8. Sedoheptulose-7-phosphate:D-glyceraldehyde-3-phosphate (rxn01200), EC 2.2.1.1
   Glyceraldehyde3-phosphate + Sedoheptulose7-phosphate => ribose-5-phosphate + D-Xylulose5-phosphate  (cytosol)

9. D-Ribose 1,5-phosphomutase (rxn00778), EC 5.4.2.2, 5.4.2.7
   Ribose 1-phosphate <=> ribose-5-phosphate  (cytosol)

10. Sedoheptulose-7-phosphate:D-glyceraldehyde-3-phosphate (rxn01333), EC 2.2.1.2
   Glyceraldehyde3-phosphate + Sedoheptulose7-phosphate <=> D-fructose-6-phosphate + D-Erythrose4-phosphate  (cytosol)

11. 2-dehydro-3-deoxy-D-gluconate-6-phosphate (rxn03884), EC 4.1.2.14
   2-Keto-3-deoxy-6-phosphogluconate <=> Pyruvate + Glyceraldehyde3-phosphate  (cytosol)

12. D-arabino-3-Hexulose 6-phosphate formaldehyde-lyase (rxn03643), EC 4.1.2.-
   Formaldehyde + D-Ribulose5-phosphate => D-arabino-6-Phospho-hex-3-ulose  (cytosol)

13. beta-D-Glucose:NAD+ 1-oxoreductase (rxn01108), EC 1.1.1.47
   NAD + beta-D-Glucose <=> NADH + H+ + Gluconolactone  (cytosol)

14. beta-D-Glucose:NADP+ 1-oxoreductase (rxn01109), EC 1.1.1.47
   NADP + beta-D-Glucose <=> NADPH + H+ + Gluconolactone  (cytosol)

15. D-gluconate hydro-lyase (rxn01121), EC 4.2.1.39
   GLCN => H2O + 2-keto-3-deoxygluconate  (cytosol)

16. ATP:2-dehydro-3-deoxy-D-gluconate 6-phosphotransferase (rxn01123), EC 2.7.1.45
   ATP + 2-keto-3-deoxygluconate => ADP + 2-Keto-3-deoxy-6-phosphogluconate  (cytosol)

17. ATP:D-Gluconate 6-phosphotransferase (rxn01275), EC 2.7.1.12
   ATP + GLCN => ADP + 6-Phospho-D-gluconate  (cytosol)

18. beta-D-Glucose-6-phosphate:NADP+ 1-oxoreductase (rxn01975), EC 1.1.1.49
   NADP + beta-D-Glucose 6-phosphate <=> NADPH + H+ + 6-phospho-D-glucono-1-5-lactone  (cytosol)

19. 6-Phospho-D-glucono-1,5-lactone lactonohydrolase (rxn01476), EC 3.1.1.31
   H2O + 6-phospho-D-glucono-1-5-lactone => H+ + 6-Phospho-D-gluconate  (cytosol)

20. 2-Deoxy-D-ribose 1-phosphate 1,5-phosphomutase (rxn01986), EC 5.4.2.7
   deoxyribose-1-phosphate <=> deoxyribose-5-phosphate  (cytosol)

21. Deoxyribokinase (rxn01987), EC 2.7.1.15
   ADP + deoxyribose-5-phosphate <=> ATP + Thyminose  (cytosol)

22. glycerate kinase (rxn08647), EC 2.7.1.31
   ATP + Glycerate => ADP + 2-Phospho-D-glycerate  (cytosol)